Heme and Siroheme Biosynthesis in Francisella tularensis subsp. tularensis SCHU S4
Subsystem of Francisella tularensis subsp. tularensis Schu 4 SEED model (ModelSEED/ProjectNotebooks), a genome-scale metabolic model of Francisella tularensis subsp. tularensis SCHU S4. It holds 9 reactions and 8 genes.

1. 5-Aminolevulinate hydro-lyase(adding 5-aminolevulinate and, EC 4.2.1.24
   2 5-Aminolevulinate => 2 H2O + H+ + Porphobilinogen  (cytosol)
   Genes: peg.104

2. Porphobilinogen ammonia-lyase (polymerizing), EC 2.5.1.61
   H2O + 4 Porphobilinogen => 4 NH3 + Hydroxymethylbilane  (cytosol)
   Genes: peg.697

3. Uroporphyrinogen-III carboxy-lyase, EC 4.1.1.37
   4 H+ + UroporphyrinogenIII <=> 4 CO2 + CoproporphyrinogenIII  (cytosol)
   Genes: peg.448

4. Coproporphyrinogen:oxygen oxidoreductase(decarboxylating), EC 1.3.3.3
   O2 + 2 H+ + CoproporphyrinogenIII <=> 2 H2O + 2 CO2 + ProtoporphyrinogenIX  (cytosol)
   Genes: peg.407

5. Protoporphyrinogen-IX:oxygen oxidoreductase, EC 1.3.3.4
   3 O2 + 2 ProtoporphyrinogenIX <=> 6 H2O + 2 Protoporphyrin  (cytosol)
   Genes: peg.1405

6. Protoporphyrin ferro-lyase, EC 4.99.1.1
   Protoporphyrin + Fe2+ <=> Heme + 2 H+  (cytosol)
   Genes: peg.1219

7. Uroporphyrinogen I carboxy-lyase, EC 4.1.1.37
   4 H+ + UroporphyrinogenI <=> 4 CO2 + CoproporphyrinogenI  (cytosol)
   Genes: peg.448

8. L-glutamate-semialdehyde: NADP+, EC 1.2.1.70
   NADPH + H+ + L-Glutamyl-tRNA-Glu <=> NADP + L-Glutamate1-semialdehyde + tRNA-Glu  (cytosol)
   Genes: peg.619

9. (S)-4-Amino-5-oxopentanoate 4,5-aminomutase, EC 5.4.3.8
   5-Aminolevulinate <=> L-Glutamate1-semialdehyde  (cytosol)
   Genes: peg.316